One subsystem of AGORA2 Streptococcus pneumoniae GA47033, a genome-scale metabolic model of Streptococcus pneumoniae GA47033, version 2.01: 3 reactions and 1 gene.

1. Myo-Inositol 1-Phosphatase, EC 3.1.3.25
   Water + 1D-myo-inositol 1-phosphate(2-) → myo-inositol + hydrogenphosphate  (cytosol)
   Genes: SPAR87_RS07465

2. Myo-Inositol 3-Phosphatase, EC 3.1.3.25
   Water + 1D-myo-inositol 3-phosphate(2-) → myo-inositol + hydrogenphosphate  (cytosol)
   Genes: SPAR87_RS07465

3. Myo-Inositol 4-Phosphatase, EC 3.1.3.25
   Water + 1D-myo-inositol 4-phosphate(2-) → myo-inositol + hydrogenphosphate  (cytosol)
   Genes: SPAR87_RS07465

Subsystem: Inositol phosphate metabolism